Butanoate metabolism - Vibrio cholerae O1 MJ-1236
KEGG pathway vcj00650
Organism: Vibrio cholerae O1 MJ-1236 (Prokaryotes > Bacteria > other Gammaproteobacteria > Vibrio)
Derived from the reference map by orthology, which does not show that the pathway is active here.
Class: Metabolism > Carbohydrate metabolism

[Reactions]
- Acetyl-CoA <=> Acetoacetyl-CoA. 2 Acetyl-CoA <=> CoA + Acetoacetyl-CoA (R00238, EC 2.3.1.9). Catalysed by acetyl-CoA C-acetyltransferase: VCD_000635.
- Succinate <=> Fumarate. Quinone + Succinate <=> Hydroquinone + Fumarate (R02164, EC 1.3.5.1). Catalysed by succinate dehydrogenase flavoprotein subunit: VCD_002278; succinate dehydrogenase iron-sulfur subunit: VCD_002279; succinate dehydrogenase cytochrome b subunit: VCD_002276; succinate dehydrogenase membrane anchor subunit: VCD_002277; succinate dehydrogenase flavoprotein subunit: VCD_001710; succinate dehydrogenase iron-sulfur subunit: VCD_001709; succinate dehydrogenase subunit C: VCD_001708.
- Butanal => Butanoyl-CoA. Butanal + CoA + NAD+ <=> Butanoyl-CoA + NADH + H+ (R01172, EC 1.2.1.10). Catalysed by acetaldehyde dehydrogenase / alcohol dehydrogenase: VCD_002334.
- Crotonoyl-CoA => Butanoyl-CoA. Butanoyl-CoA + NAD+ <=> Crotonoyl-CoA + NADH + H+ (R01171, EC 1.3.1.44). Catalysed by enoyl-[acyl-carrier protein] reductase / trans-2-enoyl-CoA reductase (NAD+): VCD_002642.
- Crotonoyl-CoA <=> (S)-3-Hydroxybutanoyl-CoA. (S)-3-Hydroxybutanoyl-CoA <=> Crotonoyl-CoA + H2O (R03026, EC 4.2.1.17). Catalysed by 3-hydroxyacyl-CoA dehydrogenase / enoyl-CoA hydratase / 3-hydroxybutyryl-CoA epimerase: VCD_003295; 3-hydroxyacyl-CoA dehydrogenase / enoyl-CoA hydratase / 3-hydroxybutyryl-CoA epimerase / enoyl-CoA isomerase: VCD_001454.
- (S)-3-Hydroxybutanoyl-CoA <=> Acetoacetyl-CoA. (S)-3-Hydroxybutanoyl-CoA + NAD+ <=> Acetoacetyl-CoA + NADH + H+ (R01975, EC 1.1.1.35). Catalysed by 3-hydroxyacyl-CoA dehydrogenase / enoyl-CoA hydratase / 3-hydroxybutyryl-CoA epimerase: VCD_003295; 3-hydroxyacyl-CoA dehydrogenase / enoyl-CoA hydratase / 3-hydroxybutyryl-CoA epimerase / enoyl-CoA isomerase: VCD_001454.
- (S)-3-Hydroxybutanoyl-CoA <=> (R)-3-Hydroxybutanoyl-CoA (R03276, EC 5.1.2.3). Catalysed by 3-hydroxyacyl-CoA dehydrogenase / enoyl-CoA hydratase / 3-hydroxybutyryl-CoA epimerase: VCD_003295; 3-hydroxyacyl-CoA dehydrogenase / enoyl-CoA hydratase / 3-hydroxybutyryl-CoA epimerase / enoyl-CoA isomerase: VCD_001454.
- (R)-3-Hydroxybutanoyl-CoA <=> Acetoacetyl-CoA. (R)-3-Hydroxybutanoyl-CoA + NADP+ <=> Acetoacetyl-CoA + NADPH + H+ (R01977, EC 1.1.1.36). Catalysed by acetoacetyl-CoA reductase: VCD_000634.
- (R)-3-Hydroxybutanoyl-CoA <=> Poly-beta-hydroxybutyrate. n (R)-3-Hydroxybutanoyl-CoA <=> Poly-beta-hydroxybutyrate + n CoA (R04254, EC 2.3.1.304). Catalysed by poly[(R)-3-hydroxyalkanoate] polymerase subunit PhaC: VCD_000637.
- Glutaconyl-1-CoA => Crotonoyl-CoA. Glutaconyl-1-CoA <=> Crotonoyl-CoA + CO2 (R03028, EC 1.3.8.6, 7.2.4.5). Catalysed by carboxybiotin decarboxylase: VCD_001054, VCD_003533.

[Other genes on the map]
- VCD_000538: uncharacterized paraquat-inducible protein
